One subsystem of YL27 (AGStecher/OMM12-Resource), a genome-scale metabolic model of an organism or community that the file does not name: 4 reactions and 2 genes.

1. ATP:L-aspartate 4-phosphotransferase, EC 2.7.2.4
   ATP + L-Aspartate <-> ADP + 4-Phospho-L-aspartate  (cytosol)
   Genes: QQR10085_1
   KEGG R00480; MetaNetX MNXR96085

2. L-Aspartate-4-semialdehyde:NADP+ oxidoreductase (phosphorylating), EC 1.2.1.11
   Phosphate + NADP + L-Aspartate4-semialdehyde <-> H+ + NADPH + 4-Phospho-L-aspartate  (cytosol)
   Genes: QQR08090_1
   KEGG R02291; MetaNetX MNXR96039

3. L-Homoserine:NAD+ oxidoreductase, EC 1.1.1.3
   H+ + NADH + L-Aspartate4-semialdehyde -> NAD + L-Homoserine  (cytosol)
   Genes: QQR10085_1
   KEGG R01773; MetaNetX MNXR100735

4. L-Homoserine:NADP+ oxidoreductase, EC 1.1.1.3
   H+ + NADPH + L-Aspartate4-semialdehyde -> NADP + L-Homoserine  (cytosol)
   Genes: QQR10085_1
   KEGG R01775; MetaNetX MNXR100734

Genes: QQR10085_1, QQR08090_1

Subsystem: L-homoserine biosynthesis